Propanoate metabolism in an organism or community that the file does not name
Subsystem of bin17.mdl (vicru93/Community-scale-metabolic-modelling-in-AD), a genome-scale metabolic model of an organism or community that the file does not name. It holds 4 reactions and 15 genes.
The model file names no subsystems; reactions are grouped by the subsystem or pathway that their identifiers have in BiGG, VMH, KEGG or MetaCyc, so a group may be only a fragment of its pathway.

1. (S)-methylmalonyl-CoA carboxy-lyase (propanoyl-CoA-forming) (rxn00672_c0), EC 4.1.1.41, 4.1.1.94, 7.2.4.3
   H+ + D-methylmalonyl-CoA → CO2 + Propionyl-CoA  (cytosol)
   Genes: bin17.fa_assembly.RAST.CDS.1961 and bin17.fa_assembly.RAST.CDS.1961_mRNA
   Rhea 21399; KEGG R00923; MetaNetX MNXR101656

2. Propane-1,3-diol:NAD+ 1-oxidoreductase (rxn01710_c0), EC 1.1.1.202, 1.1.1.1
   NADH + H+ + Propanal ⇌ NAD + Optal  (cytosol)
   Genes: bin17.fa_assembly.RAST.CDS.2238_mRNA and bin17.fa_assembly.RAST.CDS.1238 and bin17.fa_assembly.RAST.CDS.2238
   Rhea 50707; KEGG R02377; MetaNetX MNXR95727

3. Acetoacetyl-CoA:acetate CoA-transferase (rxn00990_c0), EC 2.8.3.8, 2.8.3.-
   Acetate + Acetoacetyl-CoA → Acetyl-CoA + Acetoacetate  (cytosol)
   Genes: bin17.fa_assembly.RAST.CDS.1722_mRNA and bin17.fa_assembly.RAST.CDS.1722
   Rhea 27809; KEGG R01359; MetaNetX MNXR95193

4. 2-oxobutanoate:ferredoxin 2-oxidoreductase (CoA-propanoylating) (rxn14178_c0), EC 1.2.7.2, 1.2.7.1
   CoA + 2-Oxobutyrate + 2 Oxidizedferredoxin → CO2 + H+ + Propionyl-CoA + 2 Reducedferredoxin  (cytosol)
   Genes: (bin17.fa_assembly.RAST.CDS.149 and bin17.fa_assembly.RAST.CDS.149_mRNA) or (bin17.fa_assembly.RAST.CDS.1860 and bin17.fa_assembly.RAST.CDS.1857 and bin17.fa_assembly.RAST.CDS.1859_mRNA and bin17.fa_assembly.RAST.CDS.1857_mRNA and bin17.fa_assembly.RAST.CDS.1859 and bin17.fa_assembly.RAST.CDS.1860_mRNA)
   KEGG R01199; MetaNetX MNXR106860

Genes: bin17.fa_assembly.RAST.CDS.1961, bin17.fa_assembly.RAST.CDS.1961_mRNA, bin17.fa_assembly.RAST.CDS.2238_mRNA, bin17.fa_assembly.RAST.CDS.1238, bin17.fa_assembly.RAST.CDS.2238, bin17.fa_assembly.RAST.CDS.1722_mRNA, bin17.fa_assembly.RAST.CDS.1722, bin17.fa_assembly.RAST.CDS.149, bin17.fa_assembly.RAST.CDS.149_mRNA, bin17.fa_assembly.RAST.CDS.1860, bin17.fa_assembly.RAST.CDS.1857, bin17.fa_assembly.RAST.CDS.1859_mRNA, bin17.fa_assembly.RAST.CDS.1857_mRNA, bin17.fa_assembly.RAST.CDS.1859, bin17.fa_assembly.RAST.CDS.1860_mRNA